Vitamins and Cofactor Biosynthesis in Methylobacterium populi BJ001
Subsystem of EMBL GEMs Methylobacterium populi BJ001, a genome-scale metabolic model of Methylobacterium populi BJ001. It holds 4 reactions and 4 genes.
The model file names no subsystems; reactions are grouped by the subsystem or pathway that their identifiers have in BiGG, VMH, KEGG or MetaCyc, so a group may be only a fragment of its pathway.

1. Acyl Carrier Protein Synthase (ACPS), EC 3.6.1.-
   CoA + H2O → 2 H+ + Pantetheine 4'-phosphate + Adenosine 3',5'-bisphosphate  (cytosol)
   Genes: WP_085985418.1

2. Phosphopantothenate-cysteine ligase (PPNCL), EC 6.3.2.5
   D-4'-Phosphopantothenate + CTP + L-Cysteine → N-((R)-4-Phosphopantothenoyl)-L-cysteine + CDP + H+ + Phosphate  (cytosol)
   Genes: coaBC [WP_041371669_1]

3. Oxygen Independent coproporphyrinogen-III oxidase (CPPPGOAN2)
   2 S-Adenosyl-L-methionine + Coproporphyrinogen III + 2 NADPH + 2 Ferredoxin (oxidized form 4:2) → 2 CO2 + 2 5'-Deoxyadenosine + 2 H+ + 2 L-Methionine + 2 NADP+ + Protoporphyrinogen IX + 2 Ferredoxin (reduced form 4:2)  (cytosol)
   Genes: hemW [WP_012452407_1]

4. 2C-methyl-D-erythritol 2,4 cyclodiphosphate dehydratase (MECDPDH4)
   2-C-methyl-D-erythritol 2,4-cyclodiphosphate + H+ + Ferredoxin (reduced form 4:2) → 1-hydroxy-2-methyl-2-(E)-butenyl 4-diphosphate + H2O + Ferredoxin (oxidized form 4:2)  (cytosol)
   Genes: ispG [WP_012453553_1]